One subsystem of AGORA2 Streptococcus agalactiae 09mas018883, a genome-scale metabolic model of Streptococcus agalactiae 09mas018883, version 2.01: 12 reactions and 15 genes.

1. 3-deoxy-D-arabino-heptulosonate 7-phosphate synthetase, EC 4.1.2.15
   D-Erythrose 4-phosphate + H2O + Phosphoenolpyruvate => 2-Dehydro-3-deoxy-D-arabino-heptonate 7-phosphate + phosphate  (cytosol)
   Genes: unknown gene and BSA_RS08595 and unknown gene

2. 3-dehydroquinate synthase, EC 4.2.3.4
   2-Dehydro-3-deoxy-D-arabino-heptonate 7-phosphate => 3-Dehydroquinate + phosphate  (cytosol)
   Genes: BSA_RS07180 or WP_001195735.1

3. 3-dehydroquinate dehydratase, irreversible, EC 4.2.1.10
   3-Dehydroquinate => 3-Dehydroshikimate + H2O  (cytosol)
   Genes: BSA_RS07185

4. shikimate dehydrogenase, EC 1.1.1.25
   3-Dehydroshikimate + H+ + NADPH <=> NADP+ + Shikimate  (cytosol)
   Genes: BSA_RS08565 or WP_001086864.1

5. shikimate kinase, EC 2.7.1.71
   ATP + Shikimate => ADP + H+ + Shikimate 5-phosphate  (cytosol)
   Genes: 1309806.3.563_1.peg

6. 3-phosphoshikimate 1-carboxyvinyltransferase, EC 2.5.1.19
   Phosphoenolpyruvate + Shikimate 5-phosphate <=> 5-O-(1-Carboxyvinyl)-3-phosphoshikimate + phosphate  (cytosol)
   Genes: 1309806.3.562.peg

7. chorismate synthase, EC 4.2.3.5
   5-O-(1-Carboxyvinyl)-3-phosphoshikimate => chorismate + phosphate  (cytosol)
   Genes: 1309806.3.1363.peg

8. chorismate mutase, EC 5.4.99.5
   chorismate => Prephenate  (cytosol)
   Genes: 1309806.3.537_10.peg

9. L-arogenate:2-oxoglutarate aminotransferase, EC 2.6.1.57
   L-Arogenate + Oxaloacetate <=> L-aspartate + Prephenate  (cytosol)
   Genes: 1309806.3.18_18.peg or 1309806.3.523_21.peg

10. 3,4-Dihydroxy-L-phenylalanine:2-oxoglutarate aminotransferase
   2 L-dopa + 2 2-Oxoglutarate <=> 2 3-(4-hydroxyphenyl)pyruvate + 2 L-glutamate + O2  (cytosol)
   Genes: serC

11. Phenylalanine Transaminase, EC 2.6.1.1, 2.6.1.42, 2.6.1.5, 2.6.1.57, 2.6.1.58, 2.6.1.9
   2-Oxoglutarate + L-phenylalanine <=> L-glutamate + keto-phenylpyruvate  (cytosol)
   Genes: 1309806.3.18_18.peg or 1309806.3.523_21.peg

12. L-Phenylalanine Carboxy-Lyase, EC 4.1.1.28, 4.1.1.53
   H+ + L-phenylalanine => CO2 + 2-phenylethanamine  (cytosol)
   Genes: BSA_RS04160 or WP_000019267.1

Genes: 1309806.3.537_10.peg, 1309806.3.1363.peg, BSA_RS08595, serC, BSA_RS07180, WP_001195735.1, BSA_RS07185, 1309806.3.18_18.peg, 1309806.3.523_21.peg, BSA_RS04160, WP_000019267.1, 1309806.3.562.peg, BSA_RS08565, WP_001086864.1, 1309806.3.563_1.peg

Subsystem: Phenylalanine metabolism